AGORA2 Staphylococcus aureus M0531: Tetrahydrobiopterin metabolism
Organism: Staphylococcus aureus M0531
3 reactions and 2 genes.

1. 6, 7-Dihydropteridine Reductase (DHPR), EC 1.5.1.34
   6,7-dihydrobiopterin + proton + Nicotinamide adenine dinucleotide - reduced => Nicotinamide adenine dinucleotide + 5,6,7,8-tetrahydrobiopterin  (cytosol)
   Genes: U1O_RS14035

2. GTP Cyclohydrolase I (GTPCI), EC 3.5.4.16
   GTP + Water => 7,8-dihydroneopterin 3-triphosphate(4-) + Formate + proton  (cytosol)
   Genes: 1158683.3.51_2.peg

3. NADPH:6, 7-Dihydropteridine Oxidoreductase Ec:1.5.1.34 (r0398)
   6,7-dihydrobiopterin + proton + Nicotinamide adenine dinucleotide phosphate - reduced => Nicotinamide adenine dinucleotide phosphate + 5,6,7,8-tetrahydrobiopterin  (cytosol)
   Genes: U1O_RS14035